A KEGG organism pathway
Organism: Roseovarius sp. AK1035 (Prokaryotes > Bacteria > Alphaproteobacteria > Roseovarius) (part 7 of 8)
Derived from the reference map by orthology, which does not show that the pathway is active here.

## Further reactions
  L-Serine <=> 5,10-Methylenetetrahydromethanopterin. L-Serine + 5,6,7,8-Tetrahydromethanopterin <=> 5,10-Methylenetetrahydromethanopterin + Glycine + H2O (R09099, EC 2.1.2.1). Catalysed by glycine hydroxymethyltransferase: RAK1035_0118, RAK1035_2660.
  N-Acetyl-D-glucosamine <=> N-Acetyl-alpha-D-glucosamine 1-phosphate. N-Acetyl-D-glucosamine + ATP <=> N-Acetyl-alpha-D-glucosamine 1-phosphate + ADP (R08968, EC 2.7.1.162, 2.7.1.-). Catalysed by N-acetylmuramate 1-kinase: RAK1035_0899.
  Chitobiose <=> N-Acetyl-D-glucosamine. Chitobiose + H2O <=> 2 N-Acetyl-D-glucosamine (R00022, EC 3.2.1.52). Catalysed by beta-N-acetylhexosaminidase: RAK1035_3150.
  Uroporphyrinogen I <=> Coproporphyrinogen I. Uroporphyrinogen I <=> Coproporphyrinogen I + 4 CO2 (R04972, EC 4.1.1.37). Catalysed by uroporphyrinogen decarboxylase: RAK1035_3581.
  Protoporphyrin <=> Magnesium protoporphyrin. ATP + Protoporphyrin + Magnesium cation + H2O <=> ADP + Orthophosphate + Magnesium protoporphyrin + 2 H+ (R03877, EC 6.6.1.1). Catalysed by magnesium chelatase subunit H: RAK1035_3753; magnesium chelatase subunit I: RAK1035_2724.
  Magnesium protoporphyrin <=> Magnesium protoporphyrin monomethyl ester. S-Adenosyl-L-methionine + Magnesium protoporphyrin <=> S-Adenosyl-L-homocysteine + Magnesium protoporphyrin monomethyl ester (R04237, EC 2.1.1.11). Catalysed by magnesium-protoporphyrin O-methyltransferase: RAK1035_3755.
  Links NADPH + Magnesium protoporphyrin monomethyl ester and NADP+ + Divinylprotochlorophyllide. Magnesium protoporphyrin monomethyl ester + 3 NADPH + 3 H+ + 3 Oxygen <=> Divinylprotochlorophyllide + 3 NADP+ + 5 H2O (R10068, EC 1.14.13.81). Catalysed by magnesium-protoporphyrin IX monomethyl ester (oxidative) cyclase: RAK1035_3761.
  Divinylprotochlorophyllide <=> Protochlorophyllide. Divinylprotochlorophyllide + 2 H+ <=> Protochlorophyllide (R06271). Catalysed by divinyl protochlorophyllide a 8-vinyl-reductase: RAK1035_0540.
  Chlorophyllide <=> Chlorophyll a. Chlorophyllide + Phytyl diphosphate <=> Chlorophyll a + Diphosphate (R06284, EC 2.5.1.62). Catalysed by chlorophyll/bacteriochlorophyll a synthase: RAK1035_3747.
  Protochlorophyllide <=> Chlorophyllide. Chlorophyllide + Oxidized ferredoxin + 2 ADP + 2 Orthophosphate <=> Protochlorophyllide + Reduced ferredoxin + 2 ATP + 2 H2O (R06282, EC 1.3.7.7). Catalysed by light-independent protochlorophyllide reductase subunit L: RAK1035_3754; light-independent protochlorophyllide reductase subunit N: RAK1035_3751.
  Divinylprotochlorophyllide <=> Protochlorophyllide. Divinylprotochlorophyllide + NADPH + H+ <=> Protochlorophyllide + NADP+ (R06896, EC 1.3.1.75). Catalysed by divinyl chlorophyllide a 8-vinyl-reductase: RAK1035_0027.
  Heme <=> Heme O. Heme + H2O + trans,trans-Farnesyl diphosphate <=> Heme O + Diphosphate (R07411, EC 2.5.1.141). Catalysed by heme o synthase: RAK1035_0310.
  Hydroxyproline <=> L-1-Pyrroline-3-hydroxy-5-carboxylate. Hydroxyproline + NAD+ <=> L-1-Pyrroline-3-hydroxy-5-carboxylate + NADH + H+ (R03291, EC 1.5.1.2). Catalysed by pyrroline-5-carboxylate reductase: RAK1035_0692, RAK1035_3502.
  Hydroxyproline <=> L-1-Pyrroline-3-hydroxy-5-carboxylate. Hydroxyproline + NADP+ <=> L-1-Pyrroline-3-hydroxy-5-carboxylate + NADPH + H+ (R03293, EC 1.5.1.2). Catalysed by pyrroline-5-carboxylate reductase: RAK1035_0692, RAK1035_3502.
  alpha-D-Ribose 1-phosphate <=> D-Ribose 5-phosphate (R01057, EC 5.4.2.2). Catalysed by phosphomannomutase / phosphoglucomutase: RAK1035_0191.
  UMP <=> UTP. UTP + H2O <=> UMP + Diphosphate (R00662, EC 3.6.1.9, 3.6.1.-). Catalysed by nucleoside triphosphate diphosphatase: RAK1035_3520; nucleoside triphosphate pyrophosphatase: RAK1035_1122, RAK1035_1849.
  UMP <=> Uridine. UMP + H2O <=> Uridine + Orthophosphate (R00963, EC 3.1.3.5). Catalysed by 5'/3'-nucleotidase: RAK1035_3021.
  UMP <=> Uracil. UMP + Diphosphate <=> Uracil + 5-Phospho-alpha-D-ribose 1-diphosphate (R00966, EC 2.4.2.9). Catalysed by uracil phosphoribosyltransferase: RAK1035_2652.
  Thiamin diphosphate <=> Thiamin monophosphate. Thiamin diphosphate + H2O <=> Thiamin monophosphate + Orthophosphate (R00615, EC 3.6.1.-). Catalysed by ribosome biogenesis GTPase / thiamine phosphate phosphatase: RAK1035_2946.
  Thiamin diphosphate <=> Thiamin triphosphate. Thiamin diphosphate + ADP <=> Thiamin triphosphate + AMP (R11319, EC 2.7.4.3). Catalysed by adenylate kinase: RAK1035_0531, RAK1035_1218.
  Inositol 1-phosphate <=> myo-Inositol. Inositol 1-phosphate + H2O <=> myo-Inositol + Orthophosphate (R01185, EC 3.1.3.25). Catalysed by myo-inositol-1(or 4)-monophosphatase: RAK1035_1913, RAK1035_2142.
  Triacylated phosphatidyl-myo-inositol monomannoside <=> Triacylated phosphatidyl-myo-inositol dimannoside. GDP-D-mannose + Triacylated phosphatidyl-myo-inositol monomannoside <=> GDP + Triacylated phosphatidyl-myo-inositol dimannoside (R12041, EC 2.4.1.346). Catalysed by phosphatidyl-myo-inositol dimannoside synthase: RAK1035_0209.
  Phosphatidyl-myo-inositol monomannoside <=> Phosphatidyl-myo-inositol dimannoside. GDP-D-mannose + Phosphatidyl-myo-inositol monomannoside <=> GDP + Phosphatidyl-myo-inositol dimannoside (R12040, EC 2.4.1.346). Catalysed by phosphatidyl-myo-inositol dimannoside synthase: RAK1035_0209.
  Menaquinone <=> Menaquinol. Menaquinone + H+ + NADH <=> Menaquinol + NAD+ (R02964, EC 1.6.5.2). Catalysed by NAD(P)H dehydrogenase (quinone): RAK1035_4073.
  2-Polyprenyl-6-methoxyphenol <=> 2-Polyprenyl-6-methoxy-1,4-benzoquinone. 2-Polyprenyl-6-methoxyphenol + Oxygen <=> 2-Polyprenyl-6-methoxy-1,4-benzoquinone + H2O (R08773, EC 1.14.13.-). Catalysed by 2-octaprenyl-6-methoxyphenol hydroxylase: RAK1035_1875, RAK1035_2273.
  2-Polyprenyl-6-methoxy-1,4-benzoquinone <=> 2-Polyprenyl-3-methyl-6-methoxy-1,4-benzoquinone. 2-Polyprenyl-6-methoxy-1,4-benzoquinone + S-Adenosyl-L-methionine <=> 2-Polyprenyl-3-methyl-6-methoxy-1,4-benzoquinone + S-Adenosyl-L-homocysteine (R08774). Catalysed by demethylmenaquinone methyltransferase / 2-methoxy-6-polyprenyl-1,4-benzoquinol methylase: RAK1035_1498.
  Carboxynorspermidine <=> Norspermidine. Carboxynorspermidine <=> Norspermidine + CO2 (R09082, EC 4.1.1.96). Catalysed by carboxynorspermidine decarboxylase: RAK1035_3371.
  meso-2,6-Diaminoheptanedioate <=> UDP-N-acetylmuramoyl-L-alanyl-gamma-D-glutamyl-meso-2,6-diaminopimelate. ATP + UDP-N-acetylmuramoyl-L-alanyl-D-glutamate + meso-2,6-Diaminoheptanedioate <=> ADP + Orthophosphate + UDP-N-acetylmuramoyl-L-alanyl-gamma-D-glutamyl-meso-2,6-diaminopimelate (R02788, EC 6.3.2.13). Catalysed by UDP-N-acetylmuramoyl-L-alanyl-D-glutamate--2,6-diaminopimelate ligase: RAK1035_2484.
  UDP-N-acetylmuramoyl-L-alanyl-gamma-D-glutamyl-meso-2,6-diaminopimelate <=> UDP-N-acetylmuramoyl-L-alanyl-D-glutamyl-6-carboxy-L-lysyl-D-alanyl-D-alanine. ATP + UDP-N-acetylmuramoyl-L-alanyl-gamma-D-glutamyl-meso-2,6-diaminopimelate + D-Alanyl-D-alanine <=> ADP + Orthophosphate + UDP-N-acetylmuramoyl-L-alanyl-D-glutamyl-6-carboxy-L-lysyl-D-alanyl-D-alanine (R04617, EC 6.3.2.10). Catalysed by UDP-N-acetylmuramoyl-tripeptide--D-alanyl-D-alanine ligase: RAK1035_2485.
  UDP-N-acetylmuramoyl-L-alanyl-D-glutamyl-6-carboxy-L-lysyl-D-alanyl-D-alanine <=> Undecaprenyl-diphospho-N-acetylmuramoyl-L-alanyl-D-glutamyl-meso-2,6-diaminopimeloyl-D-alanyl-D-alanine. UDP-N-acetylmuramoyl-L-alanyl-D-glutamyl-6-carboxy-L-lysyl-D-alanyl-D-alanine + di-trans,poly-cis-Undecaprenyl phosphate <=> UMP + Undecaprenyl-diphospho-N-acetylmuramoyl-L-alanyl-D-glutamyl-meso-2,6-diaminopimeloyl-D-alanyl-D-alanine (R05630, EC 2.7.8.13). Catalysed by phospho-N-acetylmuramoyl-pentapeptide-transferase: RAK1035_2486.
  Undecaprenyl-diphospho-N-acetylmuramoyl-L-alanyl-D-glutamyl-meso-2,6-diaminopimeloyl-D-alanyl-D-alanine <=> Undecaprenyl-diphospho-N-acetylmuramoyl-(N-acetylglucosamine)-L-alanyl-D-glutamyl-meso-2,6-diaminopimeloyl-D-alanyl-D-alanine. Undecaprenyl-diphospho-N-acetylmuramoyl-L-alanyl-D-glutamyl-meso-2,6-diaminopimeloyl-D-alanyl-D-alanine + UDP-N-acetyl-alpha-D-glucosamine <=> Undecaprenyl-diphospho-N-acetylmuramoyl-(N-acetylglucosamine)-L-alanyl-D-glutamyl-meso-2,6-diaminopimeloyl-D-alanyl-D-alanine + UDP (R05032, EC 2.4.1.227). Catalysed by UDP-N-acetylglucosamine--N-acetylmuramyl-(pentapeptide) pyrophosphoryl-undecaprenol N-acetylglucosamine transferase: RAK1035_3898.
  UDP-glucose <=> D-Glucose 1-phosphate. UDP-glucose + H2O <=> UMP + D-Glucose 1-phosphate (R00287, EC 3.6.1.9). Catalysed by nucleoside triphosphate diphosphatase: RAK1035_3520.
  D-Glucuronolactone <=> D-Glucarate. D-Glucuronolactone + NAD+ + 2 H2O <=> D-Glucarate + NADH + H+ (R02957, EC 1.2.1.3). Catalysed by aldehyde dehydrogenase (NAD+): RAK1035_0502, RAK1035_1522.
  2,5-Dioxopentanoate <=> 2-Oxoglutarate. 2,5-Dioxopentanoate + NAD+ + H2O <=> 2-Oxoglutarate + NADH + H+ (R11768, EC 1.2.1.-). Catalysed by alpha-ketoglutaric semialdehyde dehydrogenase: RAK1035_2548.
  O-Succinyl-L-homoserine <=> 2-Oxobutanoate. O-Succinyl-L-homoserine + H2O <=> 2-Oxobutanoate + Succinate + Ammonia (R00999, EC 2.5.1.48). Catalysed by cystathionine gamma-synthase: RAK1035_3182.
  O-Succinyl-L-homoserine <=> L-Homocysteine. O-Succinyl-L-homoserine + Hydrogen sulfide <=> L-Homocysteine + Succinate (R01288, EC 2.5.1.48, 2.5.1.-). Catalysed by cystathionine gamma-synthase: RAK1035_3182; O-succinylhomoserine sulfhydrylase: RAK1035_2504.
  Toluate <=> cis-1,2-Dihydroxy-4-methylcyclohexa-3,5-diene-1-carboxylate. Toluate + Oxygen + NADPH + H+ <=> cis-1,2-Dihydroxy-4-methylcyclohexa-3,5-diene-1-carboxylate + NADP+ (R05291, EC 1.14.12.-). Catalysed by benzoate/toluate 1,2-dioxygenase subunit alpha: RAK1035_2578; benzoate/toluate 1,2-dioxygenase subunit beta: RAK1035_2577; benzoate/toluate 1,2-dioxygenase reductase component: RAK1035_2576.
  cis-1,2-Dihydroxy-4-methylcyclohexa-3,5-diene-1-carboxylate <=> 4-Methylcatechol. cis-1,2-Dihydroxy-4-methylcyclohexa-3,5-diene-1-carboxylate + NADP+ <=> 4-Methylcatechol + CO2 + NADPH + H+ (R05293, EC 1.3.1.67). Catalysed by dihydroxycyclohexadiene carboxylate dehydrogenase: RAK1035_2575.
  Indole-3-acetaldehyde <=> Indole-3-acetate. Indole-3-acetaldehyde + NAD+ + H2O <=> Indole-3-acetate + NADH + H+ (R02678, EC 1.2.1.3). Catalysed by aldehyde dehydrogenase (NAD+): RAK1035_0502, RAK1035_1522.
  (Indol-3-yl)acetamide <=> Indole-3-acetate. (Indol-3-yl)acetamide + H2O <=> Indole-3-acetate + Ammonia (R03096, EC 3.5.1.4). Catalysed by amidase: RAK1035_0099, RAK1035_1050, RAK1035_1646.
  (Indol-3-yl)acetamide <=> 3-Indoleacetonitrile. (Indol-3-yl)acetamide <=> 3-Indoleacetonitrile + H2O (R04020, EC 4.2.1.84). Catalysed by nitrile hydratase subunit alpha: RAK1035_0576; nitrile hydratase subunit beta: RAK1035_0574, RAK1035_0575.
  Formylanthranilate <=> Anthranilate. Formylanthranilate + H2O <=> Formate + Anthranilate (R00988, EC 3.5.1.9). Catalysed by arylformamidase: RAK1035_1404.
  3-Hydroxyanthranilate <=> Cinnavalininate. 2 3-Hydroxyanthranilate + 4 Oxygen <=> Cinnavalininate + 2 Superoxide + 2 Hydrogen peroxide + 2 H+ (R02670, EC 1.11.1.21, 1.11.1.6). Catalysed by catalase: RAK1035_2177; catalase-peroxidase: RAK1035_0566.
  Nicotinate D-ribonucleotide <=> Nicotinate. Nicotinate D-ribonucleotide + Diphosphate + ADP + Orthophosphate <=> Nicotinate + 5-Phospho-alpha-D-ribose 1-diphosphate + ATP + H2O + H+ (R01724, EC 6.3.4.21). Catalysed by nicotinate phosphoribosyltransferase: RAK1035_0929.
  Nicotinate <=> Nicotinamide. Nicotinamide + H2O <=> Nicotinate + Ammonia (R01268, EC 3.5.1.19). Catalysed by nicotinamidase/pyrazinamidase: RAK1035_0428.
  Nicotinate D-ribonucleotide <=> Deamino-NAD+. Deamino-NAD+ + H2O <=> AMP + Nicotinate D-ribonucleotide (R03004, EC 3.6.1.22, 3.6.1.9). Catalysed by NAD+ diphosphatase: RAK1035_1651; nucleoside triphosphate diphosphatase: RAK1035_3520.
  Nicotinate D-ribonucleotide <=> Nicotinate D-ribonucleoside. Nicotinate D-ribonucleotide + H2O <=> Nicotinate D-ribonucleoside + Orthophosphate (R03346, EC 3.1.3.5). Catalysed by 5'/3'-nucleotidase: RAK1035_3021.
  NAD+ <=> NADP+. ATP + NAD+ <=> ADP + NADP+ (R00104, EC 2.7.1.23). Catalysed by NAD+ kinase: RAK1035_2659.
  NAD+ <=> NADP+. NADPH + NAD+ <=> NADP+ + NADH (R00112, EC 1.6.1.1). Catalysed by NAD(P) transhydrogenase: RAK1035_0958.
  NAD+ <=> NADP+. NADPH + NAD+ + H+ <=> NADP+ + NADH + H+ (R13176, EC 7.1.1.1). Catalysed by proton-translocating NAD(P)+ transhydrogenase subunit alpha: RAK1035_0123; proton-translocating NAD(P)+ transhydrogenase subunit beta: RAK1035_0122.
  dGDP <=> dGTP. dGTP + Pyruvate <=> dGDP + Phosphoenolpyruvate (R01858, EC 2.7.1.40). Catalysed by pyruvate kinase: RAK1035_0708.
  dGDP <=> dGMP. ATP + dGMP <=> ADP + dGDP (R02090, EC 2.7.4.8). Catalysed by guanylate kinase: RAK1035_2986.
  dCDP <=> dCMP. ATP + dCMP <=> ADP + dCDP (R01665, EC 2.7.4.25). Catalysed by CMP/dCMP kinase: RAK1035_0716.
  4-Methyl-2-oxopentanoate <=> L-Leucine. L-Leucine + H2O + NAD+ <=> 4-Methyl-2-oxopentanoate + Ammonia + NADH + H+ (R01088, EC 1.4.1.9). Catalysed by leucine dehydrogenase: RAK1035_0952.
  L-Alanine <=> Pyruvate. L-Alanine + NAD+ + H2O <=> Pyruvate + Ammonia + NADH + H+ (R00396, EC 1.4.1.1). Catalysed by alanine dehydrogenase: RAK1035_1025.
  L-Alanine <=> D-Alanine (R00401, EC 5.1.1.1). Catalysed by alanine racemase: RAK1035_3008.
  (1R,6S)-1,6-Dihydroxycyclohexa-2,4-diene-1-carboxylate <=> Benzoate. Benzoate + NADPH + H+ + Oxygen <=> (1R,6S)-1,6-Dihydroxycyclohexa-2,4-diene-1-carboxylate + NADP+ (R05622, EC 1.14.12.10). Catalysed by benzoate/toluate 1,2-dioxygenase subunit alpha: RAK1035_2578; benzoate/toluate 1,2-dioxygenase subunit beta: RAK1035_2577; benzoate/toluate 1,2-dioxygenase reductase component: RAK1035_2576.
  2,3-Dihydroxytoluene <=> 2-Hydroxy-6-keto-2,4-heptadienoate. 2,3-Dihydroxytoluene + Oxygen <=> 2-Hydroxy-6-keto-2,4-heptadienoate (R04089, EC 1.13.11.2). Catalysed by catechol 2,3-dioxygenase: RAK1035_1033.
  Formate <=> CO2. Formate + NAD+ <=> H+ + CO2 + NADH (R00519, EC 1.17.1.9). Catalysed by formate dehydrogenase major subunit: RAK1035_2035, RAK1035_2779, RAK1035_3687; formate dehydrogenase iron-sulfur subunit: RAK1035_2036, RAK1035_2778; formate dehydrogenase subunit delta: RAK1035_2781; formate dehydrogenase subunit gamma: RAK1035_2037, RAK1035_2777; formate dehydrogenase beta subunit: RAK1035_2497.
  Formyl-CoA <=> Oxalyl-CoA. Oxalyl-CoA <=> Formyl-CoA + CO2 (R01908, EC 4.1.1.8). Catalysed by oxalyl-CoA decarboxylase: RAK1035_3882.
  Formyl-CoA + Oxalate <=> Oxalyl-CoA + Formate. Formyl-CoA + Oxalate <=> Formate + Oxalyl-CoA (R07290, EC 2.8.3.16). Catalysed by formyl-CoA transferase: RAK1035_3881.
  L-Citrulline <=> L-Arginine. L-Arginine + H2O <=> L-Citrulline + Ammonia (R00552, EC 3.5.3.6). Catalysed by arginine deiminase: RAK1035_4116.
  4-Guanidinobutanamide <=> 4-Guanidinobutanoate. 4-Guanidinobutanamide + H2O <=> 4-Guanidinobutanoate + Ammonia (R03180, EC 3.5.1.4). Catalysed by amidase: RAK1035_0099, RAK1035_1050, RAK1035_1646.
  5-Guanidino-2-oxopentanoate <=> 4-Guanidinobutanal. 5-Guanidino-2-oxopentanoate <=> 4-Guanidinobutanal + CO2 (R03178, EC 4.1.1.75). Catalysed by 5-guanidino-2-oxopentanoate decarboxylase: RAK1035_3857.
  D-Arginine <=> 5-Guanidino-2-oxopentanoate. D-Arginine + 2-Oxo acid <=> 5-Guanidino-2-oxopentanoate + D-Amino acid (R02924, EC 2.6.1.21). Catalysed by D-alanine transaminase: RAK1035_1034.
  L-Arginine <=> 5-Guanidino-2-oxopentanoate. L-Arginine + Pyruvate <=> 5-Guanidino-2-oxopentanoate + L-Alanine (R08197, EC 2.6.1.84). Catalysed by arginine:pyruvate transaminase: RAK1035_0146.
  Indole <=> L-Tryptophan. L-Serine + Indole <=> L-Tryptophan + H2O (R00674, EC 4.2.1.20). Catalysed by tryptophan synthase alpha chain: RAK1035_2798; tryptophan synthase beta chain: RAK1035_3523.
  Pyridoxal phosphate <=> Pyridoxamine phosphate. Pyridoxamine phosphate + H2O + Oxygen <=> Pyridoxal phosphate + Ammonia + Hydrogen peroxide (R00277, EC 1.4.3.5). Catalysed by pyridoxamine 5'-phosphate oxidase: RAK1035_2689.
  O-Phospho-L-serine <=> L-Cysteine. O-Phospho-L-serine + Hydrogen sulfide <=> L-Cysteine + Orthophosphate (R07274, EC 2.5.1.47). Catalysed by cysteine synthase: RAK1035_2927.
  Thiamine <=> 5-(2-Hydroxyethyl)-4-methylthiazole + 4-Amino-5-hydroxymethyl-2-methylpyrimidine. Thiamine + H2O <=> 4-Amino-5-hydroxymethyl-2-methylpyrimidine + 5-(2-Hydroxyethyl)-4-methylthiazole + H+ (R02133, EC 3.5.99.2). Catalysed by thiaminase (transcriptional activator TenA): RAK1035_1267, RAK1035_2718.
  Thiamine <=> Thiamin monophosphate. ATP + Thiamine <=> ADP + Thiamin monophosphate (R02134, EC 2.7.1.89). Catalysed by thiamine kinase: RAK1035_0742.
  4-Amino-5-aminomethyl-2-methylpyrimidine <=> 4-Amino-5-hydroxymethyl-2-methylpyrimidine. 4-Amino-5-aminomethyl-2-methylpyrimidine + H2O <=> 4-Amino-5-hydroxymethyl-2-methylpyrimidine + Ammonia (R09993, EC 3.5.99.2). Catalysed by thiaminase (transcriptional activator TenA): RAK1035_1267, RAK1035_2718.
  Thymine <=> Thymidine. Thymidine + Orthophosphate <=> Thymine + 2-Deoxy-D-ribose 1-phosphate (R01570, EC 2.4.2.4). Catalysed by thymidine phosphorylase: RAK1035_4097.
  dTTP <=> dTMP. dTTP + H2O <=> dTMP + Diphosphate (R11323, EC 3.6.1.9, 3.6.1.-). Catalysed by nucleoside triphosphate diphosphatase: RAK1035_3520; nucleoside triphosphate pyrophosphatase: RAK1035_1122, RAK1035_1849.
  Thymidine <=> dTMP. dTMP + H2O <=> Thymidine + Orthophosphate (R01569, EC 3.1.3.5, 3.1.3.89). Catalysed by 5'/3'-nucleotidase: RAK1035_3021; 5'-nucleotidase: RAK1035_1001.
  3-Hydroxypimeloyl-CoA <=> 3-Oxopimeloyl-CoA. 3-Hydroxypimeloyl-CoA + NAD+ <=> 3-Oxopimeloyl-CoA + NADH + H+ (R05305, EC 1.1.1.35). Catalysed by 3-hydroxyacyl-CoA dehydrogenase / enoyl-CoA hydratase / 3-hydroxybutyryl-CoA epimerase: RAK1035_0791; 3-hydroxyacyl-CoA dehydrogenase: RAK1035_2582.
  Biotin <=> Biotinyl-5'-AMP. ATP + Biotin <=> Diphosphate + Biotinyl-5'-AMP (R01074, EC 6.3.4.15). Catalysed by BirA family transcriptional regulator, biotin operon repressor / biotin---[acetyl-CoA-carboxylase] ligase: RAK1035_3346.
  Biotinyl-5'-AMP <=> Holo-[carboxylase]. Biotinyl-5'-AMP + Apo-[carboxylase] <=> AMP + Holo-[carboxylase] (R05145, EC 6.3.4.15). Catalysed by BirA family transcriptional regulator, biotin operon repressor / biotin---[acetyl-CoA-carboxylase] ligase: RAK1035_3346.
  (S)-Allantoin <=> (R)(-)-Allantoin (R03925, EC 5.1.99.3). Catalysed by allantoin racemase: RAK1035_0451, RAK1035_1597.
  (S)-Ureidoglycine <=> (S)-Ureidoglycolate. (S)-Ureidoglycine + H2O <=> (S)-Ureidoglycolate + Ammonia (R05554, EC 3.5.3.26). Catalysed by (S)-ureidoglycine aminohydrolase: RAK1035_0447.
  (S)-Ureidoglycolate <=> Urea. (S)-Ureidoglycolate <=> Glyoxylate + Urea (R00776, EC 4.3.2.3). Catalysed by ureidoglycolate lyase: RAK1035_0448.
  Urea <=> HCO3-. Urea + 2 H2O <=> HCO3- + 2 Ammonia (R13420, EC 3.5.1.5). Catalysed by urease subunit alpha: RAK1035_0102, RAK1035_0598; urease subunit beta: RAK1035_0599; urease subunit gamma: RAK1035_0601; urease subunit gamma/beta: RAK1035_0103.
  HCO3- <=> CO2. HCO3- + H+ <=> CO2 + H2O (R10092, EC 4.2.1.1). Catalysed by carbonic anhydrase: RAK1035_0790; carbonic anhydrase: RAK1035_2987.
  4a-Hydroxytetrahydrobiopterin <=> Dihydrobiopterin. 4a-Hydroxytetrahydrobiopterin <=> Dihydrobiopterin + H2O (R04734, EC 4.2.1.96). Catalysed by 4a-hydroxytetrahydrobiopterin dehydratase: RAK1035_2121.
  L-Ornithine <=> L-Proline. L-Ornithine <=> L-Proline + Ammonia (R00671, EC 4.3.1.12). Catalysed by ornithine cyclodeaminase: RAK1035_2839.
  1-Hydroxy-1,2-dihydrolycopene <=> 3,4-Dihydroanhydrorhodovibrin. 1-Hydroxy-1,2-dihydrolycopene + S-Adenosyl-L-methionine <=> 3,4-Dihydroanhydrorhodovibrin + S-Adenosyl-L-homocysteine (R07527, EC 2.1.1.210). Catalysed by demethylspheroidene O-methyltransferase: RAK1035_3776.
  3,4-Dihydroanhydrorhodovibrin <=> 3',4'-Dihydrorhodovibrin. 3,4-Dihydroanhydrorhodovibrin + H2O <=> 3',4'-Dihydrorhodovibrin (R07528, EC 4.2.1.131). Catalysed by carotenoid 1,2-hydratase: RAK1035_3779.
  3',4'-Dihydrorhodovibrin <=> 3,4,3',4'-Tetrahydrospirilloxanthin. 3',4'-Dihydrorhodovibrin + S-Adenosyl-L-methionine <=> 3,4,3',4'-Tetrahydrospirilloxanthin + S-Adenosyl-L-homocysteine (R07529, EC 2.1.1.210). Catalysed by demethylspheroidene O-methyltransferase: RAK1035_3776.
  Spirilloxanthin <=> 2-Ketospirilloxanthin. Spirilloxanthin + 2 Oxygen + 4 Reduced ferredoxin + 4 H+ <=> 2-Ketospirilloxanthin + 3 H2O + 4 Oxidized ferredoxin (R07525, EC 1.14.15.9). Catalysed by spheroidene monooxygenase: RAK1035_2725.
  2-Ketospirilloxanthin <=> 2,2'-Diketospirilloxanthin. 2-Ketospirilloxanthin + 2 Oxygen + 4 Reduced ferredoxin + 4 H+ <=> 2,2'-Diketospirilloxanthin + 3 H2O + 4 Oxidized ferredoxin (R07526, EC 1.14.15.9). Catalysed by spheroidene monooxygenase: RAK1035_2725.
  (2R)-3-Sulfolactate <=> 3-Sulfopyruvate. (2R)-3-Sulfolactate + NADP+ <=> 3-Sulfopyruvate + NADPH + H+ (R07137, EC 1.1.1.338). Catalysed by (2R)-3-sulfolactate dehydrogenase (NADP+): RAK1035_2264.
  3-Dehydrosphinganine <=> Oxidized ceramide. 3-Dehydrosphinganine + Acyl-CoA <=> Oxidized ceramide + CoA (R13552, EC 2.3.1.-). Catalysed by bacterial ceramide synthase: RAK1035_2960.
  Reduced FMN <=> Dimethylbenzimidazole. Reduced FMN + Oxygen <=> Dimethylbenzimidazole + D-Erythrose 4-phosphate + H2O (R09083, EC 1.13.11.79). Catalysed by 5,6-dimethylbenzimidazole synthase: RAK1035_0860.
  S-(Hydroxymethyl)glutathione <=> S-Formylglutathione. S-(Hydroxymethyl)glutathione + NAD+ <=> S-Formylglutathione + NADH + H+ (R06983, EC 1.1.1.284). Catalysed by S-(hydroxymethyl)glutathione dehydrogenase / alcohol dehydrogenase: RAK1035_0835, RAK1035_1699.
  S-Formylglutathione <=> Formate. S-Formylglutathione + H2O <=> Formate + Glutathione (R00527, EC 3.1.2.12). Catalysed by S-formylglutathione hydrolase: RAK1035_0959.
  Methylamine <=> N-Methyl-L-glutamate. Methylamine + L-Glutamate <=> Ammonia + N-Methyl-L-glutamate (R01586, EC 2.1.1.21). Catalysed by methylamine---glutamate N-methyltransferase subunit A: RAK1035_2883; methylamine---glutamate N-methyltransferase subunit B: RAK1035_2882; methylamine---glutamate N-methyltransferase subunit C: RAK1035_2881.
  N-Methyl-L-glutamate <=> Formaldehyde. N-Methyl-L-glutamate + Acceptor + H2O <=> L-Glutamate + Formaldehyde + Reduced acceptor (R00609, EC 1.5.99.5). Catalysed by methylglutamate dehydrogenase subunit A: RAK1035_3178, RAK1035_3815; methylglutamate dehydrogenase subunit B: RAK1035_3179, RAK1035_3814; methylglutamate dehydrogenase subunit C: RAK1035_3180, RAK1035_3813; methylglutamate dehydrogenase subunit D: RAK1035_3181, RAK1035_3812.
  Dimethylamine <=> Methylamine. Dimethylamine + H2O + Electron-transferring flavoprotein <=> Methylamine + Formaldehyde + Reduced electron-transferring flavoprotein (R01588, EC 1.5.8.1). Catalysed by dimethylamine/trimethylamine dehydrogenase: RAK1035_2462.
  Trimethylamine <=> Dimethylamine. Trimethylamine + H2O + Electron-transferring flavoprotein <=> Dimethylamine + Formaldehyde + Reduced electron-transferring flavoprotein (R02511, EC 1.5.8.2). Catalysed by dimethylamine/trimethylamine dehydrogenase: RAK1035_2462.
  Trimethylamine N-oxide <=> Dimethylamine. Trimethylamine N-oxide <=> Dimethylamine + Formaldehyde (R02512, EC 4.1.2.32). Catalysed by trimethylamine-oxide aldolase: RAK1035_2878.
  Trimethylamine <=> Trimethylamine N-oxide. Trimethylamine + NADPH + H+ + Oxygen <=> Trimethylamine N-oxide + NADP+ + H2O (R05623, EC 1.14.13.148). Catalysed by trimethylamine monooxygenase: RAK1035_2867.
  Molybdoenzyme molybdenum cofactor <=> Guanylyl molybdenum cofactor. Molybdoenzyme molybdenum cofactor + GTP <=> Guanylyl molybdenum cofactor + Diphosphate (R11581, EC 2.7.7.77). Catalysed by molybdenum cofactor guanylyltransferase: RAK1035_3740.
  5-Oxoproline <=> L-Glutamate. ATP + 5-Oxoproline + 2 H2O <=> ADP + Orthophosphate + L-Glutamate (R00251, EC 3.5.2.9). Catalysed by 5-oxoprolinase (ATP-hydrolysing): RAK1035_1133.
  Propanoate <=> Propanoyl-CoA. ATP + Propanoate + CoA <=> AMP + Diphosphate + Propanoyl-CoA (R00925, EC 6.2.1.1). Catalysed by acetyl-CoA synthetase: RAK1035_0532, RAK1035_3098.
  Propanoate <=> Propanoyl phosphate. ATP + Propanoate <=> ADP + Propanoyl phosphate (R01353, EC 2.7.2.1). Catalysed by acetate kinase: RAK1035_0732.
  myo-Inositol 4-phosphate <=> myo-Inositol. myo-Inositol 4-phosphate + H2O <=> myo-Inositol + Orthophosphate (R01186, EC 3.1.3.25). Catalysed by myo-inositol-1(or 4)-monophosphatase: RAK1035_1913, RAK1035_2142.
  4-Aminobutyraldehyde <=> 4-Aminobutanoate. 4-Aminobutyraldehyde + NADP+ + H2O <=> 4-Aminobutanoate + NADPH + H+ (R01986, EC 1.2.1.3). Catalysed by aldehyde dehydrogenase (NAD+): RAK1035_0502, RAK1035_1522.
  4-Aminobutyraldehyde <=> 4-Aminobutanoate. 4-Aminobutyraldehyde + NAD+ + H2O <=> 4-Aminobutanoate + NADH + H+ (R02549, EC 1.2.1.3). Catalysed by aldehyde dehydrogenase (NAD+): RAK1035_0502, RAK1035_1522.
  Putrescine <=> 4-Aminobutyraldehyde. Putrescine + Pyruvate <=> 4-Aminobutyraldehyde + L-Alanine (R08714, EC 2.6.1.113). Catalysed by putrescine---pyruvate transaminase: RAK1035_1168.
  Carboxyspermidine <=> Spermidine. Carboxyspermidine <=> Spermidine + CO2 (R09081, EC 4.1.1.96). Catalysed by carboxynorspermidine decarboxylase: RAK1035_3371.
  5-Hydroxy-N-formylkynurenine <=> 5-Hydroxykynurenine. 5-Hydroxy-N-formylkynurenine + H2O <=> 5-Hydroxykynurenine + Formate (R04911, EC 3.5.1.9). Catalysed by arylformamidase: RAK1035_1404.
  3,4-Dihydroxymandelaldehyde <=> 3,4-Dihydroxyphenylethyleneglycol. 3,4-Dihydroxyphenylethyleneglycol + NAD+ <=> 3,4-Dihydroxymandelaldehyde + NADH + H+ (R04880, EC 1.1.1.1). Catalysed by S-(hydroxymethyl)glutathione dehydrogenase / alcohol dehydrogenase: RAK1035_0835, RAK1035_1699; alcohol dehydrogenase, propanol-preferring: RAK1035_2337.
  Creatine <=> Sarcosine. Creatine + H2O <=> Sarcosine + Urea (R01566, EC 3.5.3.3). Catalysed by creatinase: RAK1035_0496, RAK1035_1299.
  Creatinine <=> Creatine. Creatinine + H2O <=> Creatine (R01884, EC 3.5.2.10). Catalysed by creatinine amidohydrolase: RAK1035_0494.
  Creatinine <=> N-Methylhydantoin. Creatinine + H2O <=> N-Methylhydantoin + Ammonia (R02922, EC 3.5.4.21). Catalysed by cytosine/creatinine deaminase: RAK1035_0993, RAK1035_1059.
  N-Carbamoylsarcosine <=> Sarcosine. N-Carbamoylsarcosine + H2O <=> Sarcosine + CO2 + Ammonia (R01563, EC 3.5.1.59). Catalysed by N-carbamoylsarcosine amidase: RAK1035_3616.
  L-Glutamate 5-semialdehyde <=> L-Glutamate. L-Glutamate 5-semialdehyde + NAD+ + H2O <=> L-Glutamate + NADH + H+ (R00245, EC 1.2.1.88). Catalysed by RHH-type transcriptional regulator, proline utilization regulon repressor / proline dehydrogenase / delta 1-pyrroline-5-carboxylate dehydrogenase: RAK1035_2147.
  3'-Phosphoadenylyl sulfate <=> Adenylyl sulfate. 3'-Phosphoadenylyl sulfate + H2O <=> Adenylyl sulfate + Orthophosphate (R00508, EC 3.1.3.7). Catalysed by 3'(2'), 5'-bisphosphate nucleotidase: RAK1035_0996.
  D-Galactose <=> D-Galactono-1,4-lactone. D-Galactose + NAD+ <=> D-Galactono-1,4-lactone + NADH + H+ (R01094, EC 1.1.1.48). Catalysed by galactose dehydrogenase: RAK1035_3332.
  D-Galactose <=> D-Galactono-1,4-lactone. D-Galactose + NADP+ <=> D-Galactono-1,4-lactone + NADPH + H+ (R01097, EC 1.1.1.120, 1.1.1.48). Catalysed by galactose dehydrogenase: RAK1035_3332.
  sn-Glycerol 3-phosphate <=> Glycerone phosphate. sn-Glycerol 3-phosphate + NAD+ <=> Glycerone phosphate + NADH + H+ (R00842, EC 1.1.1.94). Catalysed by glycerol-3-phosphate dehydrogenase (NAD(P)+): RAK1035_1077.
  sn-Glycerol 3-phosphate <=> Glycerone phosphate. sn-Glycerol 3-phosphate + NADP+ <=> Glycerone phosphate + NADPH + H+ (R00844, EC 1.1.1.94). Catalysed by glycerol-3-phosphate dehydrogenase (NAD(P)+): RAK1035_1077.
  sn-Glycerol 3-phosphate <=> Glycerol. ATP + Glycerol <=> ADP + sn-Glycerol 3-phosphate (R00847, EC 2.7.1.30). Catalysed by glycerol kinase: RAK1035_0460.
  sn-Glycerol 3-phosphate <=> Glycerone phosphate. sn-Glycerol 3-phosphate + FAD <=> Glycerone phosphate + FADH2 (R00848, EC 1.1.5.3). Catalysed by glycerol-3-phosphate dehydrogenase: RAK1035_0467.
  sn-Glycerol 3-phosphate <=> 1-Acyl-sn-glycerol 3-phosphate. Acyl phosphate + sn-Glycerol 3-phosphate <=> 1-Acyl-sn-glycerol 3-phosphate + Orthophosphate (R12241, EC 2.3.1.275). Catalysed by acyl phosphate:glycerol-3-phosphate acyltransferase: RAK1035_0431.
  CDP-diacylglycerol <=> Phosphatidylglycerophosphate. CDP-diacylglycerol + sn-Glycerol 3-phosphate <=> CMP + Phosphatidylglycerophosphate (R01801, EC 2.7.8.5). Catalysed by CDP-diacylglycerol---glycerol-3-phosphate 3-phosphatidyltransferase: RAK1035_1423.
  Phosphatidylglycerophosphate <=> Phosphatidylglycerol. Phosphatidylglycerophosphate + H2O <=> Phosphatidylglycerol + Orthophosphate (R02029, EC 3.1.3.27). Catalysed by phosphatidylglycerophosphatase A: RAK1035_3033.
  D-Glucose 6-phosphate <=> D-Glucose. ATP + D-Glucose <=> ADP + D-Glucose 6-phosphate (R00299, EC 2.7.1.2). Catalysed by glucokinase: RAK1035_1433.
  D-Glucose 6-phosphate <=> D-Fructose 6-phosphate (R00771, EC 5.3.1.9). Catalysed by glucose-6-phosphate isomerase: RAK1035_3415.
  D-Ornithine <=> 5-Amino-2-oxopentanoic acid. D-Ornithine + 2-Oxo acid <=> 5-Amino-2-oxopentanoic acid + D-Amino acid (R02459, EC 2.6.1.21). Catalysed by D-alanine transaminase: RAK1035_1034.
  Glutathione <=> Cys-Gly. Glutathione + H2O <=> Cys-Gly + L-Glutamate (R00494, EC 3.4.19.13). Catalysed by gamma-glutamyltranspeptidase / glutathione hydrolase: RAK1035_1530, RAK1035_1983.
  Cys-Gly <=> Glycine + L-Cysteine. Cys-Gly + H2O <=> L-Cysteine + Glycine (R00899, EC 3.4.11.1, 3.4.11.2). Catalysed by leucyl aminopeptidase: RAK1035_2323; aminopeptidase N: RAK1035_0131.
  Glutathione <=> (5-L-Glutamyl)-L-amino acid. Glutathione + L-Amino acid <=> Cys-Gly + (5-L-Glutamyl)-L-amino acid (R01262, EC 2.3.2.2). Catalysed by gamma-glutamyltranspeptidase / glutathione hydrolase: RAK1035_1530, RAK1035_1983.
  Glutathione <=> R-S-Glutathione. RX + Glutathione <=> Halide + R-S-Glutathione (R03522, EC 2.5.1.18). Catalysed by glutathione S-transferase: RAK1035_0182, RAK1035_0711, RAK1035_0793, RAK1035_1019, RAK1035_1563, RAK1035_2020, RAK1035_3092, RAK1035_3305, RAK1035_3689.
  R-S-Glutathione <=> R-S-Cysteinylglycine. R-S-Glutathione + H2O <=> R-S-Cysteinylglycine + L-Glutamate (R03916, EC 2.3.2.2). Catalysed by gamma-glutamyltranspeptidase / glutathione hydrolase: RAK1035_1530, RAK1035_1983.

This pathway is Metabolic pathways - Roseovarius sp. AK1035.
KEGG pathway rok01100
